A KEGG organism pathway
Organism: Lemur catta (Ring-tailed lemur) (Eukaryotes > Animals > Mammals > Primates) (part 14 of 15)
Projected from a reference pathway through KEGG orthologs, so not all of it need apply to this organism.

Further reactions:
  Protein lysine <=> Protein N6-methyl-L-lysine. Protein lysine + S-Adenosyl-L-methionine <=> Protein N6-methyl-L-lysine + S-Adenosyl-L-homocysteine (R03875, EC 2.1.1.354, 2.1.1.355, 2.1.1.356, 2.1.1.357, 2.1.1.359, 2.1.1.360, 2.1.1.361, 2.1.1.364, 2.1.1.367, 2.1.1.370, 2.1.1.371, 2.1.1.60). Catalysed by [histone H3]-lysine9 N-methyltransferase (ecotropic virus integration site 1 protein): MECOM (123630238); [histone H3]-lysine4 N-trimethyltransferase ASH1L: ASH1L (123634072); [histone H3]-lysine4 N-trimethyltransferase MLL1: KMT2A (123641515); [histone H3]-lysine4 N-trimethyltransferase MLL2: KMT2D (123640430); [histone H3]-lysine4 N-trimethyltransferase MLL3: KMT2C (123647436); [histone H3]-lysine4 N-trimethyltransferase MLL5: KMT2E (123647293); [histone H3]-lysine9 N-trimethyltransferase SUV39H: SUV39H2 (123625405), SUV39H1 (123628362); [histone H3]-lysine9 N-trimethyltransferase EHMT: EHMT2 (123631758), EHMT1 (123646348); [histone H3]-lysine4 N-trimethyltransferase SETD1: SETD1B (123626072), SETD1A (123632706); [histone H3]-lysine36 N-trimethyltransferase: SETD2 (123623336); [histone H3]-lysine36 N-dimethyltransferase NSD2: NSD2 (123622658); [histone H3]-lysine4 N-dimethyltransferase / [histone H3]-lysine27 N-dimethyltransferase: NSD3 (123626674); [histone H3]-lysine4/36 N-trimethyltransferase SMYD: SMYD2 (123627090), SMYD3 (123627547), SMYD1 (123637152); [histone H3]-lysine79 N-trimethyltransferase: DOT1L (123633033); [histone H4]-lysine20 N-methyltransferase SETD8: KMT5A (123626118); [histone H3]-lysine27 N-trimethyltransferase EZH2: EZH2 (123647560); [histone H3]-lysine4 N-methyltransferase: SETD7 (123638556); [histone H3]-lysine9 N-trimethyltransferase PRDM2: PRDM2 (123635970); [histone H3]-lysine36 N-dimethyltransferase SETMAR: 123620130, 123623024, 123623351, 123625917; [histone H3]-lysine4 N-trimethyltransferase MLL4: KMT2B (123624459); [histone H3]-lysine36 N-dimethyltransferase NSD1: NSD1 (123623464); [histone H3]-lysine27 N-trimethyltransferase EZH1: EZH1 (123620971); [histone H3]-lysine9 N-trimethyltransferase SETDB2: SETDB2 (123649170); calmodulin-lysine N-methyltransferase: CAMKMT (123636869); [histone H4]-lysine20 N-methyltransferase PRDM6: PRDM6 (123648463); [histone H3]-lysine4 N-trimethyltransferase PRDM7/9: PRDM7 (123625106); [histone H3]-lysine9 N-methyltransferase: PRDM16 (123635985).
  Protein N6-methyl-L-lysine <=> Protein N6,N6-dimethyl-L-lysine. S-Adenosyl-L-methionine + Protein N6-methyl-L-lysine <=> S-Adenosyl-L-homocysteine + Protein N6,N6-dimethyl-L-lysine (R04866, EC 2.1.1.354, 2.1.1.355, 2.1.1.356, 2.1.1.357, 2.1.1.359, 2.1.1.360, 2.1.1.362, 2.1.1.370, 2.1.1.371, 2.1.1.60). Catalysed by [histone H3]-lysine4 N-trimethyltransferase ASH1L: ASH1L; [histone H3]-lysine4 N-trimethyltransferase MLL1: KMT2A; [histone H3]-lysine4 N-trimethyltransferase MLL2: KMT2D; [histone H3]-lysine4 N-trimethyltransferase MLL3: KMT2C; [histone H3]-lysine4 N-trimethyltransferase MLL5: KMT2E; [histone H3]-lysine9 N-trimethyltransferase SUV39H: SUV39H2, SUV39H1; [histone H3]-lysine9 N-trimethyltransferase EHMT: EHMT2, EHMT1; [histone H3]-lysine4 N-trimethyltransferase SETD1: SETD1B, SETD1A; [histone H3]-lysine36 N-trimethyltransferase: SETD2; [histone H3]-lysine36 N-dimethyltransferase NSD2: NSD2; [histone H3]-lysine4 N-dimethyltransferase / [histone H3]-lysine27 N-dimethyltransferase: NSD3; [histone H3]-lysine4/36 N-trimethyltransferase SMYD: SMYD2, SMYD3, SMYD1; [histone H3]-lysine79 N-trimethyltransferase: DOT1L; [histone H4]-N-methyl-L-lysine20 N-methyltransferase: KMT5C (123624698), KMT5B (123642818); [histone H3]-lysine27 N-trimethyltransferase EZH2: EZH2; [histone H3]-lysine9 N-trimethyltransferase PRDM2: PRDM2; [histone H3]-lysine36 N-dimethyltransferase SETMAR: 123620130, 123623024, 123623351, 123625917; [histone H3]-lysine4 N-trimethyltransferase MLL4: KMT2B; [histone H3]-lysine36 N-dimethyltransferase NSD1: NSD1; [histone H3]-lysine27 N-trimethyltransferase EZH1: EZH1; [histone H3]-lysine9 N-trimethyltransferase SETDB2: SETDB2; calmodulin-lysine N-methyltransferase: CAMKMT; [histone H3]-lysine4 N-trimethyltransferase PRDM7/9: PRDM7.
  Protein N6,N6-dimethyl-L-lysine <=> Protein N6,N6,N6-trimethyl-L-lysine. S-Adenosyl-L-methionine + Protein N6,N6-dimethyl-L-lysine <=> S-Adenosyl-L-homocysteine + Protein N6,N6,N6-trimethyl-L-lysine (R04867, EC 2.1.1.354, 2.1.1.355, 2.1.1.356, 2.1.1.359, 2.1.1.360, 2.1.1.366, 2.1.1.60). Catalysed by [histone H3]-lysine4 N-trimethyltransferase ASH1L: ASH1L; [histone H3]-lysine4 N-trimethyltransferase MLL1: KMT2A; [histone H3]-lysine4 N-trimethyltransferase MLL2: KMT2D; [histone H3]-lysine4 N-trimethyltransferase MLL3: KMT2C; [histone H3]-lysine4 N-trimethyltransferase MLL5: KMT2E; [histone H3]-lysine9 N-trimethyltransferase SUV39H: SUV39H2, SUV39H1; [histone H3]-lysine9 N-trimethyltransferase EHMT: EHMT2, EHMT1; [histone H3]-N6,N6-dimethyl-lysine9 N-methyltransferase: SETDB1 (123633944); [histone H3]-lysine4 N-trimethyltransferase SETD1: SETD1B, SETD1A; [histone H3]-lysine36 N-trimethyltransferase: SETD2; [histone H3]-lysine36 N-dimethyltransferase NSD2: NSD2; [histone H3]-lysine4 N-dimethyltransferase / [histone H3]-lysine27 N-dimethyltransferase: NSD3; [histone H3]-lysine4/36 N-trimethyltransferase SMYD: SMYD2, SMYD3, SMYD1; [histone H3]-lysine79 N-trimethyltransferase: DOT1L; [histone H3]-lysine27 N-trimethyltransferase EZH2: EZH2; [histone H3]-lysine9 N-trimethyltransferase PRDM2: PRDM2; [histone H3]-lysine4 N-trimethyltransferase MLL4: KMT2B; [histone H3]-lysine36 N-dimethyltransferase NSD1: NSD1; [histone H3]-lysine27 N-trimethyltransferase EZH1: EZH1; [histone H3]-lysine9 N-trimethyltransferase SETDB2: SETDB2; calmodulin-lysine N-methyltransferase: CAMKMT; [histone H3]-lysine4 N-trimethyltransferase PRDM7/9: PRDM7.
  Glutaminyl-tRNA <=> L-Glutamyl-tRNA(Gln). Glutaminyl-tRNA + L-Glutamate + Orthophosphate + ADP <=> L-Glutamyl-tRNA(Gln) + L-Glutamine + ATP + H2O (R03905, EC 6.3.5.7). Catalysed by aspartyl-tRNA(Asn)/glutamyl-tRNA(Gln) amidotransferase subunit A: QRSL1 (123633120); aspartyl-tRNA(Asn)/glutamyl-tRNA(Gln) amidotransferase subunit B: GATB (123638490); aspartyl-tRNA(Asn)/glutamyl-tRNA(Gln) amidotransferase subunit C: GATC (123625929).
  Chondroitin <=> Dermatan (R04104, EC 5.1.3.19). Catalysed by chondroitin-glucuronate 5-epimerase: DSEL (123621745), DSE (123633193).
  3-Hydroxyisovaleryl-CoA <=> 3-Methylcrotonyl-CoA. 3-Hydroxyisovaleryl-CoA <=> 3-Methylcrotonyl-CoA + H2O (R04137, EC 4.2.1.17). Catalysed by enoyl-CoA hydratase: ECHS1; enoyl-CoA hydratase / 3-hydroxyacyl-CoA dehydrogenase / 3,2-trans-enoyl-CoA isomerase: EHHADH; enoyl-CoA hydratase / long-chain 3-hydroxyacyl-CoA dehydrogenase: HADHA.
  2-Acyl-1-alkyl-sn-glycero-3-phosphate <=> 1-Alkyl-2-acylglycerol. 2-Acyl-1-alkyl-sn-glycero-3-phosphate + H2O <=> 1-Alkyl-2-acylglycerol + Orthophosphate (R04162, EC 3.1.3.4). Catalysed by phospholipid phosphatase: PLPP2, PLPP3, PLPP1.
  Globoside <=> alpha-D-Galactosyl-(1->4)-beta-D-galactosyl-(1->4)-beta-D-glucosyl-(1<->1)-ceramide. alpha-D-Galactosyl-(1->4)-beta-D-galactosyl-(1->4)-beta-D-glucosyl-(1<->1)-ceramide + N-Acetyl-D-galactosamine <=> Globoside + H2O (R04184, EC 3.2.1.52). Catalysed by hexosaminidase: HEXA, HEXB.
  (2S,3S)-3-Hydroxy-2-methylbutanoyl-CoA <=> 2-Methylacetoacetyl-CoA. (2S,3S)-3-Hydroxy-2-methylbutanoyl-CoA + NAD+ <=> 2-Methylacetoacetyl-CoA + NADH + H+ (R04203, EC 1.1.1.178, 1.1.1.35). Catalysed by 3-hydroxyacyl-CoA dehydrogenase: HADH; enoyl-CoA hydratase / 3-hydroxyacyl-CoA dehydrogenase / 3,2-trans-enoyl-CoA isomerase: EHHADH; 3-hydroxyacyl-CoA dehydrogenase / 3-hydroxy-2-methylbutyryl-CoA dehydrogenase: HSD17B10 (123628032), 123635438.
  (2S,3S)-3-Hydroxy-2-methylbutanoyl-CoA <=> 2-Methylbut-2-enoyl-CoA. (2S,3S)-3-Hydroxy-2-methylbutanoyl-CoA <=> 2-Methylbut-2-enoyl-CoA + H2O (R04204, EC 4.2.1.17). Catalysed by enoyl-CoA hydratase: ECHS1; enoyl-CoA hydratase / 3-hydroxyacyl-CoA dehydrogenase / 3,2-trans-enoyl-CoA isomerase: EHHADH; enoyl-CoA hydratase / long-chain 3-hydroxyacyl-CoA dehydrogenase: HADHA.
  2-Methylbut-2-enoyl-CoA <=> (S)-2-Methylbutanoyl-CoA. (S)-2-Methylbutanoyl-CoA + Acceptor <=> 2-Methylbut-2-enoyl-CoA + Reduced acceptor (R03172, EC 1.3.8.1, 1.3.8.5, 1.3.8.7). Catalysed by butyryl-CoA dehydrogenase: ACADS; acyl-CoA dehydrogenase: ACADM; short-chain 2-methylacyl-CoA dehydrogenase: ACADSB.
  2-Aminoethylphosphonate <=> CMP-2-aminoethylphosphonate. CTP + 2-Aminoethylphosphonate <=> Diphosphate + CMP-2-aminoethylphosphonate (R04247, EC 2.7.7.14). Catalysed by ethanolamine-phosphate cytidylyltransferase: PCYT2.
  CMP-2-aminoethylphosphonate <=> Diacylglyceryl-2-aminoethylphosphonate. CMP-2-aminoethylphosphonate + 1,2-Diacyl-sn-glycerol <=> CMP + Diacylglyceryl-2-aminoethylphosphonate (R04920, EC 2.7.8.1). Catalysed by ethanolaminephosphotransferase: SELENOI; choline/ethanolamine phosphotransferase: CEPT1.
  trans-3-Hydroxy-L-proline <=> 1-Pyrroline-2-carboxylate. trans-3-Hydroxy-L-proline <=> 1-Pyrroline-2-carboxylate + H2O (R04374, EC 4.2.1.77). Catalysed by trans-L-3-hydroxyproline dehydratase: L3HYPDH (123648487).
  1-(1-Alkenyl)-sn-glycero-3-phosphoethanolamine <=> O-1-Alk-1-enyl-2-acyl-sn-glycero-3-phosphoethanolamine. Acyl-CoA + 1-(1-Alkenyl)-sn-glycero-3-phosphoethanolamine <=> CoA + O-1-Alk-1-enyl-2-acyl-sn-glycero-3-phosphoethanolamine (R04413, EC 2.3.1.121). Catalysed by lysophospholipid acyltransferase: LPCAT4.
  O-1-Alk-1-enyl-2-acyl-sn-glycero-3-phosphoethanolamine <=> 1-Alkyl-2-acylglycerophosphoethanolamine. 1-Alkyl-2-acylglycerophosphoethanolamine + 2 Ferrocytochrome b5 + Oxygen + 2 H+ <=> O-1-Alk-1-enyl-2-acyl-sn-glycero-3-phosphoethanolamine + 2 Ferricytochrome b5 + 2 H2O (R04571, EC 1.14.19.77). Catalysed by plasmanylethanolamine desaturase: PEDS1 (123622714).
  O-1-Alk-1-enyl-2-acyl-sn-glycero-3-phosphoethanolamine <=> 1-Alkenyl-2-acylglycerol. O-1-Alk-1-enyl-2-acyl-sn-glycero-3-phosphoethanolamine + CMP <=> 1-Alkenyl-2-acylglycerol + CDP-ethanolamine (R07384, EC 2.7.8.1). Catalysed by ethanolaminephosphotransferase: SELENOI; choline/ethanolamine phosphotransferase: CEPT1.
  O-1-Alk-1-enyl-2-acyl-sn-glycero-3-phosphoethanolamine <=> 2-Acyl-1-(1-alkenyl)-sn-glycero-3-phosphate. O-1-Alk-1-enyl-2-acyl-sn-glycero-3-phosphoethanolamine + H2O <=> 2-Acyl-1-(1-alkenyl)-sn-glycero-3-phosphate + Ethanolamine (R07385, EC 3.1.4.4). Catalysed by phospholipase D1/2: PLD2, PLD1; phospholipase D3/4: PLD3.
  Phosphatidylinositol-3,4,5-trisphosphate <=> 1-Phosphatidyl-D-myo-inositol 4,5-bisphosphate. Phosphatidylinositol-3,4,5-trisphosphate + H2O <=> 1-Phosphatidyl-D-myo-inositol 4,5-bisphosphate + Orthophosphate (R04513, EC 3.1.3.67). Catalysed by phosphatidylinositol-3,4,5-trisphosphate 3-phosphatase and dual-specificity protein phosphatase PTEN: PTEN.
  Phosphatidylinositol-3,4,5-trisphosphate <=> 1-Phosphatidyl-D-myo-inositol 4,5-bisphosphate. ATP + 1-Phosphatidyl-D-myo-inositol 4,5-bisphosphate <=> ADP + Phosphatidylinositol-3,4,5-trisphosphate (R04545, EC 2.7.1.153). Catalysed by phosphatidylinositol-4,5-bisphosphate 3-kinase catalytic subunit alpha/beta/delta: PIK3CB (123629856), PIK3CA (123630278), PIK3CD (123634506); phosphatidylinositol-4,5-bisphosphate 3-kinase catalytic subunit gamma: PIK3CG (123647726).
  D-Galactosyl-N-acetyl-D-galactosaminyl-(N-acetylneuraminyl)-D-galactosyl-D-glucosylceramide <=> N-Acetyl-D-galactosaminyl-(N-acetylneuraminyl)-D-galactosyl-D-glucosylceramide. D-Galactosyl-N-acetyl-D-galactosaminyl-(N-acetylneuraminyl)-D-galactosyl-D-glucosylceramide + H2O <=> N-Acetyl-D-galactosaminyl-(N-acetylneuraminyl)-D-galactosyl-D-glucosylceramide + D-Galactose (R04633, EC 3.2.1.23). Catalysed by beta-galactosidase: GLB1.
  N-Acetyl-D-galactosaminyl-(N-acetylneuraminyl)-D-galactosyl-D-glucosylceramide <=> GM3. N-Acetyl-D-galactosaminyl-(N-acetylneuraminyl)-D-galactosyl-D-glucosylceramide + H2O <=> GM3 + N-Acetyl-D-galactosamine (R04586, EC 3.2.1.52). Catalysed by hexosaminidase: HEXA, HEXB.
  GM3 <=> Lactosylceramide. Lactosylceramide + N-Acetylneuraminate <=> GM3 + H2O (R03491, EC 3.2.1.18). Catalysed by sialidase-1: NEU1; sialidase-2/3/4: NEU3, NEU4, NEU2.
  17alpha,21-Dihydroxy-5beta-pregnane-3,11,20-trione <=> Cortisone. 17alpha,21-Dihydroxy-5beta-pregnane-3,11,20-trione + NADP+ <=> Cortisone + NADPH + H+ (R02893, EC 1.3.1.3). Catalysed by 3-oxo-5-beta-steroid 4-dehydrogenase: AKR1D1.
  Dihydrocortisol <=> Cortisol. Dihydrocortisol + NADP+ <=> Cortisol + NADPH + H+ (R02841, EC 1.3.1.3). Catalysed by 3-oxo-5-beta-steroid 4-dehydrogenase: AKR1D1.
  21-Deoxycortisol <=> 11beta-Hydroxyprogesterone. 21-Deoxycortisol + [Oxidized NADPH---hemoprotein reductase] + H2O <=> 11beta-Hydroxyprogesterone + [Reduced NADPH---hemoprotein reductase] + Oxygen (R04852, EC 1.14.14.19). Catalysed by steroid 17alpha-monooxygenase / 17alpha-hydroxyprogesterone deacetylase: 123650072.
  5-Hydroxyindoleacetaldehyde <=> 5-Hydroxyindoleacetate. 5-Hydroxyindoleacetaldehyde + NAD+ + H2O <=> 5-Hydroxyindoleacetate + H+ + NADH (R04903, EC 1.2.1.3). Catalysed by aldehyde dehydrogenase (NAD+): ALDH2, ALDH1B1, ALDH3A2; aldehyde dehydrogenase family 9 member A1: ALDH9A1; aldehyde dehydrogenase family 7 member A1: ALDH7A1.
  5-Hydroxyindoleacetaldehyde <=> 5-Hydroxyindoleacetate. 5-Hydroxyindoleacetaldehyde + Oxygen + H2O <=> 5-Hydroxyindoleacetate + Hydrogen peroxide (R04904, EC 1.2.3.1). Catalysed by aldehyde oxidase: 123643320, 123643621, 123643919.
  5-Hydroxykynurenamine <=> 4,6-Dihydroxyquinoline. 5-Hydroxykynurenamine + H2O + Oxygen <=> 4,6-Dihydroxyquinoline + Ammonia + Hydrogen peroxide + H2O (R04908, EC 1.4.3.4). Catalysed by monoamine oxidase: 123637477, 123643282, 123648852.
  5-Hydroxykynurenamine <=> 5-Hydroxykynurenine. 5-Hydroxykynurenamine + CO2 <=> 5-Hydroxykynurenine (R04909, EC 4.1.1.28). Catalysed by aromatic-L-amino-acid/L-tryptophan decarboxylase: DDC.
  Se-Methyl-L-selenocysteine <=> Methaneselenol. Se-Methyl-L-selenocysteine + H2O <=> Pyruvate + Ammonia + Methaneselenol (R09366, EC 4.4.1.1, 4.4.1.13). Catalysed by kynurenine---oxoglutarate transaminase / cysteine-S-conjugate beta-lyase / glutamine---phenylpyruvate transaminase: KYAT3, KYAT1; cystathionine gamma-lyase: 123635521, 123635522.
  L-Selenocystathionine <=> Selenohomocysteine. L-Selenocystathionine + H2O <=> Selenohomocysteine + Ammonia + Pyruvate (R04941, EC 4.4.1.13). Catalysed by kynurenine---oxoglutarate transaminase / cysteine-S-conjugate beta-lyase / glutamine---phenylpyruvate transaminase: KYAT3, KYAT1.
  Selenohomocysteine <=> L-Selenomethionine. Selenohomocysteine + 5-Methyltetrahydropteroyltri-L-glutamate <=> L-Selenomethionine + Tetrahydropteroyltri-L-glutamate (R09365, EC 2.1.1.13). Catalysed by 5-methyltetrahydrofolate--homocysteine methyltransferase: MTR.
  L-Selenomethionine <=> Methaneselenol. L-Selenomethionine + H2O <=> Methaneselenol + Ammonia + 2-Oxobutanoate (R04770, EC 4.4.1.1). Catalysed by cystathionine gamma-lyase: 123635521, 123635522.
  L-Selenomethionine <=> Selenomethionyl-tRNA(Met). ATP + L-Selenomethionine + tRNA(Met) <=> AMP + Diphosphate + Selenomethionyl-tRNA(Met) (R04773, EC 6.1.1.10). Catalysed by methionyl-tRNA synthetase: MARS1 (123639602), MARS2 (123643333).
  D-Urobilinogen <=> Bilirubin beta-diglucuronide. Bilirubin beta-diglucuronide + 2 H2O + 3 Reduced acceptor <=> D-Urobilinogen + 2 D-Glucuronate + 3 Acceptor (R04979, EC 3.2.1.31). Catalysed by beta-glucuronidase: GUSB.
  GA1 <=> GA2. GA1 + H2O <=> GA2 + D-Galactose (R05112, EC 3.2.1.23). Catalysed by beta-galactosidase: GLB1.
  GA2 <=> Lactosylceramide. GA2 + H2O <=> Lactosylceramide + N-Acetyl-D-galactosamine (R03492, EC 3.2.1.52). Catalysed by hexosaminidase: HEXA, HEXB.
  trans-3-Chloroacrylic acid <=> trans-3-Chloroallyl aldehyde. trans-3-Chloroallyl aldehyde + H2O <=> trans-3-Chloroacrylic acid + 2 H+ (R05237, EC 1.2.1.3). Catalysed by aldehyde dehydrogenase (NAD+): ALDH2, ALDH1B1, ALDH3A2.
  trans-3-Chloroallyl aldehyde <=> trans-3-Chloro-2-propene-1-ol. trans-3-Chloro-2-propene-1-ol + NAD+ <=> trans-3-Chloroallyl aldehyde + NADH + H+ (R05233, EC 1.1.1.1). Catalysed by S-(hydroxymethyl)glutathione dehydrogenase / alcohol dehydrogenase: ADH5.
  cis-3-Chloroacrylic acid <=> cis-3-Chloroallyl aldehyde. cis-3-Chloroallyl aldehyde + H2O <=> cis-3-Chloroacrylic acid + 2 H+ (R05238, EC 1.2.1.3). Catalysed by aldehyde dehydrogenase (NAD+): ALDH2, ALDH1B1, ALDH3A2.
  cis-3-Chloroallyl aldehyde <=> cis-3-Chloro-2-propene-1-ol. cis-3-Chloro-2-propene-1-ol + NAD+ <=> cis-3-Chloroallyl aldehyde + NADH + H+ (R05234, EC 1.1.1.1). Catalysed by S-(hydroxymethyl)glutathione dehydrogenase / alcohol dehydrogenase: ADH5.
  Chloroacetic acid <=> Chloroacetaldehyde. Chloroacetaldehyde + NAD+ + H2O <=> Chloroacetic acid + NADH + H+ (R05286, EC 1.2.1.3). Catalysed by aldehyde dehydrogenase (NAD+): ALDH2, ALDH1B1, ALDH3A2.
  cis-2-Chloro-4-carboxymethylenebut-2-en-1,4-olide <=> 2-Chloromaleylacetate. cis-2-Chloro-4-carboxymethylenebut-2-en-1,4-olide + H2O <=> 2-Chloromaleylacetate (R05511, EC 3.1.1.45). Catalysed by carboxymethylenebutenolidase: CMBL.
  Reduced riboflavin <=> Riboflavin. Reduced riboflavin + NADP+ <=> Riboflavin + NADPH + H+ (R05707, EC 1.5.1.30). Catalysed by biliverdin reductase / flavin reductase: BLVRB.
  1-Phosphatidyl-1D-myo-inositol 3,5-bisphosphate <=> 1-Phosphatidyl-1D-myo-inositol 3-phosphate. ATP + 1-Phosphatidyl-1D-myo-inositol 3-phosphate <=> ADP + 1-Phosphatidyl-1D-myo-inositol 3,5-bisphosphate (R05802, EC 2.7.1.150). Catalysed by 1-phosphatidylinositol-3-phosphate 5-kinase: PIKFYVE (123644037).
  Sialyl-Tn antigen <=> Tn antigen. CMP-N-acetylneuraminate + Tn antigen <=> CMP + Sialyl-Tn antigen (R05911, EC 2.4.3.3). Catalysed by alpha-N-acetylgalactosaminide alpha-2,6-sialyltransferase (sialyltransferase 7A): ST6GALNAC1.
  GT1aalpha <=> GD1a. CMP-N-acetylneuraminate + GD1a <=> CMP + GT1aalpha (R05945). Catalysed by N-acetylgalactosaminide alpha-2,6-sialyltransferase (sialyltransferase 7F): ST6GALNAC6 (123646425).
  GQ1balpha <=> GT1b. CMP-N-acetylneuraminate + GT1b <=> CMP + GQ1balpha (R05951). Catalysed by N-acetylgalactosaminide alpha-2,6-sialyltransferase (sialyltransferase 7F): ST6GALNAC6.
  GD1a <=> GM1b. CMP-N-acetylneuraminate + GM1b <=> CMP + GD1a (R05959, EC 2.4.3.7). Catalysed by N-acetylgalactosaminide alpha-2,6-sialyltransferase (sialyltransferase 7C): ST6GALNAC3; N-acetylgalactosaminide alpha-2,6-sialyltransferase (sialyltransferase 7D): ST6GALNAC4; N-acetylgalactosaminide alpha-2,6-sialyltransferase (sialyltransferase 7E): ST6GALNAC5 (123635499); N-acetylgalactosaminide alpha-2,6-sialyltransferase (sialyltransferase 7F): ST6GALNAC6.
  Forssman antigen <=> Globoside. UDP-N-acetyl-D-galactosamine + Globoside <=> UDP + Forssman antigen (R05965, EC 2.4.1.88). Catalysed by globoside alpha-N-acetylgalactosaminyltransferase: GBGT1.
  Forssman antigen <=> Globoside. H2O + Forssman antigen <=> N-Acetyl-D-galactosamine + Globoside (R05966, EC 3.2.1.49). Catalysed by alpha-N-acetylgalactosaminidase: NAGA (123640287).
  Globo-H <=> Galactosylgloboside. GDP-L-fucose + Galactosylgloboside <=> GDP + Globo-H (R05968, EC 2.4.1.69). Catalysed by galactoside 2-L-fucosyltransferase 1/2: FUT1, FUT2, 123623862.
  Sialyl-3-paragloboside <=> IV3NeuAc,III3Fuc-nLc4Cer. GDP-L-fucose + Sialyl-3-paragloboside <=> GDP + IV3NeuAc,III3Fuc-nLc4Cer (R06075, EC 2.4.1.65, 2.4.1.-). Catalysed by galactoside alpha-1,3-fucosyltransferase 4: FUT4; galactoside alpha-1,3-fucosyltransferase 5: 123636469; galactoside alpha-1,3-fucosyltransferase 7: FUT7 (123645591).
  Type IA glycolipid <=> IV2Fuc-Lc4Cer. UDP-N-acetyl-D-galactosamine + IV2Fuc-Lc4Cer <=> UDP + Type IA glycolipid (R06167, EC 2.4.1.40). Catalysed by histo-blood group ABO system transferase: 123624234, 123624235, 123624502, ABO.
  Type II A antigen <=> IV2Fuc-nLc4Cer. UDP-N-acetyl-D-galactosamine + IV2Fuc-nLc4Cer <=> UDP + Type II A antigen (R06187, EC 2.4.1.40). Catalysed by histo-blood group ABO system transferase: 123624234, 123624235, 123624502, ABO.
  Gal-TypeIIA glycolipid <=> Type IIIH glycolipid. GDP-L-fucose + Gal-TypeIIA glycolipid <=> GDP + Type IIIH glycolipid (R06031, EC 2.4.1.69). Catalysed by galactoside 2-L-fucosyltransferase 1/2: FUT1, FUT2, 123623862.
  Type IIIH glycolipid <=> Type IIIA glycolipid. UDP-N-acetyl-D-galactosamine + Type IIIH glycolipid <=> UDP + Type IIIA glycolipid (R06197, EC 2.4.1.40). Catalysed by histo-blood group ABO system transferase: 123624234, 123624235, 123624502, ABO.
  20-HETE <=> Arachidonate. Arachidonate + [Reduced NADPH---hemoprotein reductase] + Oxygen <=> 20-HETE + [Oxidized NADPH---hemoprotein reductase] + H2O (R07041, EC 1.14.14.80). Catalysed by long-chain fatty acid omega-monooxygenase: 123627734; phylloquinone omega-hydroxylase / docosahexaenoic acid omega-hydroxylase / leukotriene-B4 20-monooxygenase: 123629269, 123634142, 123636956, 123636960, 123636967, 123639775, 123639780.
  11H-14,15-EETA <=> 15(S)-HPETE. 15(S)-HPETE <=> 11H-14,15-EETA (R07043, EC 1.14.14.1). Catalysed by cytochrome P450 family 2 subfamily C: 123650042, 123650046, 123650138; cytochrome P450 family 2 subfamily J: 123635586, 123635587, 123635588; cytochrome P450 family 2 subfamily C8: 123650043, 123650045, 123650047, 123650048.
  15(S)-HPETE <=> Arachidonate. Arachidonate + Oxygen <=> 15(S)-HPETE (R01593, EC 1.13.11.33). Catalysed by arachidonate 15-lipoxygenase: ALOX15; arachidonate 15-lipoxygenase (second type) / 8-lipoxygenase (S-type): ALOX15B.
  15(S)-HPETE <=> (15S)-15-Hydroxy-5,8,11-cis-13-trans-eicosatetraenoate. 2 Glutathione + 15(S)-HPETE <=> Glutathione disulfide + (15S)-15-Hydroxy-5,8,11-cis-13-trans-eicosatetraenoate + H2O (R07035, EC 1.11.1.12). Catalysed by phospholipid-hydroperoxide glutathione peroxidase: GPX4.
  15(S)-HPETE <=> 15H-11,12-EETA (R07042, EC 1.14.14.1). Catalysed by cytochrome P450 family 2 subfamily C: 123650042, 123650046, 123650138; cytochrome P450 family 2 subfamily J: 123635586, 123635587, 123635588; cytochrome P450 family 2 subfamily C8: 123650043, 123650045, 123650047, 123650048.
  15H-11,12-EETA <=> 11,12,15-THETA. 15H-11,12-EETA + H2O <=> 11,12,15-THETA (R07044, EC 1.14.14.1). Catalysed by cytochrome P450 family 2 subfamily J: 123635586, 123635587, 123635588.
  11H-14,15-EETA <=> 11,14,15-THETA. 11H-14,15-EETA + H2O <=> 11,14,15-THETA (R07045, EC 1.14.14.1). Catalysed by cytochrome P450 family 2 subfamily J: 123635586, 123635587, 123635588.
  19(S)-HETE <=> Arachidonate. Arachidonate + [Reduced NADPH---hemoprotein reductase] + Oxygen <=> 19(S)-HETE + [Oxidized NADPH---hemoprotein reductase] + H2O (R07046, EC 1.14.14.1, 1.14.14.80, 1.14.14.-). Catalysed by cytochrome P450 family 2 subfamily E1: 123649856; cytochrome P450 family 2 subfamily J: 123635586, 123635587, 123635588; long-chain fatty acid omega-monooxygenase: 123627734.
  9(10)-EpOME <=> Linoleate. Linoleate + Oxygen + NADPH + H+ <=> 9(10)-EpOME + NADP+ + H2O (R07055, EC 1.14.14.1, 1.14.14.-). Catalysed by cytochrome P450 family 1 subfamily A2: 123624379; cytochrome P450 family 2 subfamily C: 123650042, 123650046, 123650138; cytochrome P450 family 2 subfamily E1: 123649856; cytochrome P450 family 2 subfamily J: 123635586, 123635587, 123635588; cytochrome P450 family 3 subfamily A: 123631584, 123631585, 123631588, 123631589; cytochrome P450 family 3 subfamily A4: 123631591, 123631593; cytochrome P450 family 2 subfamily C8: 123650043, 123650045, 123650047, 123650048.
  12(13)-EpOME <=> Linoleate. Linoleate + Oxygen + NADPH + H+ <=> 12(13)-EpOME + NADP+ + H2O (R07056, EC 1.14.14.1, 1.14.14.-). Catalysed by cytochrome P450 family 1 subfamily A2: 123624379; cytochrome P450 family 2 subfamily C: 123650042, 123650046, 123650138; cytochrome P450 family 2 subfamily E1: 123649856; cytochrome P450 family 2 subfamily J: 123635586, 123635587, 123635588; cytochrome P450 family 3 subfamily A: 123631584, 123631585, 123631588, 123631589; cytochrome P450 family 3 subfamily A4: 123631591, 123631593; cytochrome P450 family 2 subfamily C8: 123650043, 123650045, 123650047, 123650048.
  1-(1-Alkenyl)-sn-glycero-3-phosphoethanolamine <=> O-1-Alk-1-enyl-2-acyl-sn-glycero-3-phosphoethanolamine. O-1-Alk-1-enyl-2-acyl-sn-glycero-3-phosphoethanolamine + H2O <=> 1-(1-Alkenyl)-sn-glycero-3-phosphoethanolamine + Carboxylate (R07379, EC 3.1.1.4). Catalysed by secretory phospholipase A2: PLA2G3, PLA2G1B, PLA2G12A, 123632404, PLA2G2F, PLA2G2D, PLA2G5, PLA2G2A, PLA2G2E, PLA2G2C, PLA2G12B; phospholipase B1, membrane-associated: PLB1; cytosolic phospholipase A2: PLA2G4A, PLA2G4B, PLA2G4E, PLA2G4D, PLA2G4F; calcium-independent phospholipase A2: PLA2G6; HRAS-like suppressor 3: 123642785.
  1-(1-Alkenyl)-sn-glycero-3-phosphoethanolamine <=> 1-(1-Alkenyl)-sn-glycerol. 1-(1-Alkenyl)-sn-glycero-3-phosphoethanolamine + H2O <=> 1-(1-Alkenyl)-sn-glycerol + Ethanolamine phosphate (R07380, EC 3.1.4.-). Catalysed by ectonucleotide pyrophosphatase/phosphodiesterase family member 6: ENPP6 (123638651).
  1-(1-Alkenyl)-sn-glycero-3-phosphoethanolamine <=> 1-(1-Alkenyl)-sn-glycero-3-phosphate. 1-(1-Alkenyl)-sn-glycero-3-phosphoethanolamine + H2O <=> 1-(1-Alkenyl)-sn-glycero-3-phosphate + Ethanolamine (R07388, EC 3.1.4.39). Catalysed by ectonucleotide pyrophosphatase/phosphodiesterase family member 2: ENPP2 (123645166); lysophospholipase D: GDPD1 (123620412), GDPD3 (123632779).
  4-Fluoromuconolactone <=> 2-Maleylacetate. 4-Fluoromuconolactone + H2O <=> 2-Maleylacetate + Hydrofluoric acid (R08121, EC 3.1.1.45). Catalysed by carboxymethylenebutenolidase: CMBL.
  9-cis-Retinol <=> 9-cis-Retinal. 9-cis-Retinol + NAD+ <=> 9-cis-Retinal + NADH + H+ (R08382, EC 1.1.1.315). Catalysed by 11-cis-retinol dehydrogenase / 3alpha-hydroxysteroid dehydrogenase: RDH5.
  9-cis-Retinal <=> 9-cis-Retinoic acid. 9-cis-Retinal + Oxygen + H2O <=> 9-cis-Retinoic acid + Hydrogen peroxide (R08384, EC 1.2.3.1). Catalysed by aldehyde oxidase: 123643320, 123643621, 123643919.
  9-cis-Retinal <=> 9-cis-Retinoic acid. 9-cis-Retinal + NAD+ + H2O <=> 9-cis-Retinoic acid + NADH + H+ (R08385, EC 1.2.1.36). Catalysed by retinal dehydrogenase: ALDH1A2, ALDH1A3, 123645639, 123645640, 123646038, 123646040.
  9-cis-Retinol <=> 9-cis-Retinal. 9-cis-Retinol + NADP+ <=> 9-cis-Retinal + NADPH + H+ (R08383, EC 1.1.1.-). Catalysed by dehydrogenase/reductase SDR family member 4: 123620157; retinol dehydrogenase 11: RDH11; retinol dehydrogenase 12: RDH12.
  5alpha-Pregnane-3,20-dione <=> Allopregnanolone. 5alpha-Pregnane-3,20-dione + NADPH + H+ <=> Allopregnanolone + NADP+ (R08957, EC 1.1.1.213). Catalysed by aldo-keto reductase family 1 member C3: 123623042, 123623043, 123623044, 123623047.
  Allopregnanolone <=> 5alpha-Pregnane-3alpha,17alpha-diol-20-one. Allopregnanolone + [Reduced NADPH---hemoprotein reductase] + Oxygen <=> 5alpha-Pregnane-3alpha,17alpha-diol-20-one + [Oxidized NADPH---hemoprotein reductase] + H2O (R13213, EC 1.14.14.19). Catalysed by steroid 17alpha-monooxygenase / 17alpha-hydroxyprogesterone deacetylase: 123650072.
  5alpha-Pregnan-20alpha-ol-3-one <=> 5alpha-Pregnane-3alpha,20alpha-diol. 5alpha-Pregnan-20alpha-ol-3-one + NADPH + H+ <=> 5alpha-Pregnane-3alpha,20alpha-diol + NADP+ (R08960, EC 1.1.1.213). Catalysed by aldo-keto reductase family 1 member C3: 123623042, 123623043, 123623044, 123623047.

This pathway is Metabolic pathways - Lemur catta (Ring-tailed lemur).
KEGG pathway lcat01100
